Organism: Bos taurus
Category: Metabolic

Summary
A triglyceride (TG, triacylglycerol, TAG, or triacylglyceride) is an ester derived from glycerol and three fatty acids. Triglycerides are the main constituents of body fat in humans and other animals, as well as vegetable fat. They are also present in the blood to enable the bidirectional transference of adipose fat and blood glucose from the liver, and are a major component of human skin oils (Wikipedia). De novo biosynthesis of triglycerides is also known as the phosphatidic acid pathway, and it is mainly associated with the liver and adipose tissue. All membrane-localized enzymes are coloured dark green in the image. First, dihydroxyacetone phosphate (or glycerone phosphate) from glycolysis is used by the cytosolic enzyme glycerol-3-phosphate dehydrogenase [NAD(+)] to synthesize sn-glycerol 3-phosphate. Second, the mitochondrial outer membrane enzyme glycerol-3-phosphate acyltransferase esterifies an acyl-group to the sn-1 position of sn-glycerol 3-phosphate to form 1-acyl-sn-glycerol 3-phosphate (lysophosphatidic acid or LPA). The next three steps are localized to the endoplasmic reticulum membrane. The enzyme 1-acyl-sn-glycerol-3-phosphate acyltransferase converts LPA into phosphatidic acid (1,2-diacyl-sn-glycerol 3-phosphate) by esterifying an acyl-group to the sn-2 position of the glycerol backbone. Next, magnesium-dependent phosphatidate phosphatase catalyzes the conversion of phosphatidic acid into diacylglycerol. Last, the enzyme diacylglycerol O-acyltransferase synthesizes triacylglycerol from diacylglycerol and a fatty acyl-CoA.

Reactions
1. NADH + Dihydroxyacetone phosphate + Hydrogen Ion => NAD + Glycerol 3-phosphate; enzyme: Glycerol-3-phosphate dehydrogenase [NAD(+)], cytoplasmic (GPD1)
2. Eicosadienoyl-CoA + Glycerol 3-phosphate => Coenzyme A + LPA(20:2(11Z,14Z)/0:0); enzyme: Dihydroxyacetone phosphate acyltransferase (GNPAT)
3. Transport: LPA(20:2(11Z,14Z)/0:0) [Mitochondrial Outer Membrane] => LPA(20:2(11Z,14Z)/0:0) [Endoplasmic Reticulum Membrane]
4. Docosanoyl-CoA + LPA(20:2(11Z,14Z)/0:0) => Coenzyme A + PA(20:2(11Z,14Z)/22:0); enzyme: 1-acyl-sn-glycerol-3-phosphate acyltransferase alpha (AGPAT1)
5. Water + PA(20:2(11Z,14Z)/22:0) => DG(20:2(11Z,14Z)/22:0/0:0) + Phosphate; enzyme: Lipin 1 (LPIN1)
6. Tetracosanoyl-CoA + DG(20:2(11Z,14Z)/22:0/0:0) => Coenzyme A + TG(20:2(11Z,14Z)/22:0/24:0); enzyme: Diacylglycerol O-acyltransferase 1 (DGAT1)

Linked pathways
Glycolysis via Dihydroxyacetone phosphate

Proteins
Glycerol-3-phosphate dehydrogenase [NAD(+)], cytoplasmic (GPD1, Q5EA88); Dihydroxyacetone phosphate acyltransferase (GNPAT, A4IF87); Lipin 1 (LPIN1, E1BPE8); Diacylglycerol O-acyltransferase 1 (DGAT1, Q8MK44); 1-acyl-sn-glycerol-3-phosphate acyltransferase alpha (AGPAT1, Q95JH2)

Metabolites
Coenzyme A; DG(20:2(11Z,14Z)/22:0/0:0); Dihydroxyacetone phosphate; Docosanoyl-CoA; Eicosadienoyl-CoA; Glycerol 3-phosphate; Hydrogen Ion; LPA(20:2(11Z,14Z)/0:0); NAD; NADH; PA(20:2(11Z,14Z)/22:0); Phosphate; TG(20:2(11Z,14Z)/22:0/24:0); Tetracosanoyl-CoA; Water

Pathway: De Novo Triacylglycerol Biosynthesis TG(20:2(11Z,14Z)/22:0/24:0) (SMP0076553, PW077569)